Reactions with no subsystem in an organism or community that the file does not name (part 1 of 2)
Subsystem of gapfilled_cpd00087_c0 (C-CoMP-STC/GEM-mit1002), a genome-scale metabolic model of an organism or community that the file does not name. It holds 317 reactions and 235 genes.

1. FACOAL160(ISO) (rxn05250_c0), EC 6.2.1.3
   ATP + CoA + fa6 -> PPi + AMP + fa6coa  (cytosol)
   Genes: 2502 or 3251 or 2279 or 2454 or 744 or 2455 or 781

2. isohexadecanoyl-glycerol-3-phosphate O-acyltransferase (rxn10210_c0), EC 2.3.1.15
   Glycerol-3-phosphate + fa6coa -> CoA + 1-isohexadecanoyl-sn-glycerol 3-phosphate  (cytosol)
   Genes: 3918

3. [Acyl-carrier-protein] acetyltransferase (rxn05457_c0)
   CoA + Myristoyl-ACP <-> Myristoyl-CoA + ACP  (cytosol)
   Genes: 1663

4. myristoyl-CoA hydrolase (rxn08441_c0), EC 3.1.2.2
   H2O + Myristoyl-CoA -> CoA + H+ + Myristic acid  (cytosol)
   Genes: 1938

5. Lysophospholipase L2 (2-acylglycerophosphoethanolamine, n-C14:0) (rxn08839_c0), EC 3.1.1.5
   H2O + 2-Acyl-sn-glycero-3-phosphoethanolamine tetradecanoyl <-> H+ + Glycerophosphoethanolamine + Myristic acid  (cytosol)
   Genes: 465 or 1262 or 2939

6. Lysophospholipase L1 (2-acylglycerophosphoethanolamine, n-C16:1) (periplasm) (rxn08807_c0), EC 3.1.1.5
   H2O + 1-Acyl-sn-glycero-3-phosphoethanolamine hexadec-9-enoyl <-> H+ + Glycerophosphoethanolamine + hexadecenoate  (cytosol)
   Genes: 465 or 1262 or 2939

7. Lysophospholipase L2 (2-acylglycerophosphoethanolamine, n-C12:0) (rxn08838_c0), EC 3.1.1.5
   H2O + 2-Acyl-sn-glycero-3-phosphoethanolamine dodecanoyl <-> H+ + Glycerophosphoethanolamine + ddca  (cytosol)
   Genes: 465 or 1262 or 2939

8. Lysophospholipase L1 (2-acylglycerophosphoethanolamine, n-C18:1) (periplasm) (rxn08809_c0), EC 3.1.1.5
   H2O + L-2-Lysophosphatidylethanolamine <-> H+ + Glycerophosphoethanolamine + octadecenoate  (cytosol)
   Genes: 465 or 1262 or 2939

9. Lysophospholipase L2 (2-acylglycerophosphoethanolamine, n-C16:0) (rxn08841_c0), EC 3.1.1.5
   H2O + 2-Acyl-sn-glycero-3-phosphoethanolamine (n-C16:0) <-> H+ + Palmitate + Glycerophosphoethanolamine  (cytosol)
   Genes: 465 or 1262 or 2939

10. Lysophospholipase L1 (2-acylglycerophosphotidate, n-C16:0) (periplasm) (rxn08799_c0), EC 3.1.1.5
   H2O + 1-hexadecanoyl-sn-glycerol 3-phosphate <-> 2 H+ + Glycerol-3-phosphate + Palmitate  (cytosol)
   Genes: 465 or 1262 or 2939

11. isopentadecanoyl-CDPdiacylglycerol:sn-glycerol-3-phosphate 3-phosphatidyltransferase (rxn10262_c0), EC 2.7.8.5
   Glycerol-3-phosphate + CDP-1,2-diisopentadecanoylglycerol <-> CMP + Diisopentadecanoylphosphatidylglycerophosphate  (cytosol)
   Genes: 2069

12. isopentadecanoyl-Phosphatidylglycerophosphate phosphohydrolase (rxn10268_c0), EC 3.1.3.27
   H2O + Diisopentadecanoylphosphatidylglycerophosphate -> Phosphate + H+ + Diisopentadecanoylphosphatidylglycerol  (cytosol)
   Genes: 2604

13. anteisopentadecanoyl-glycerol-3-phosphate O-acyltransferase (rxn10209_c0), EC 2.3.1.15
   Glycerol-3-phosphate + fa4coa -> CoA + 1-anteisopentadecanoyl-sn-glycerol 3-phosphate  (cytosol)
   Genes: 3918

14. isoheptadecanoyl-glycerol-3-phosphate O-acyltransferase (rxn10205_c0), EC 2.3.1.15
   Glycerol-3-phosphate + fa11coa -> CoA + 1-isoheptadecanoyl-sn-glycerol 3-phosphate  (cytosol)
   Genes: 3918

15. Lysophospholipase L2 (2-acylglycerophosphotidate, n-C12:0) (rxn08817_c0), EC 3.1.1.5
   H2O + 2-dodecanoyl-sn-glycerol 3-phosphate <-> 2 H+ + Glycerol-3-phosphate + ddca  (cytosol)
   Genes: 465 or 1262 or 2939

16. Lysophospholipase L1 (2-acylglycerophosphotidate, n-C12:0) (periplasm) (rxn08796_c0), EC 3.1.1.5
   H2O + 1-dodecanoyl-sn-glycerol 3-phosphate <-> H+ + Glycerol-3-phosphate + ddca  (cytosol)
   Genes: 465 or 1262 or 2939

17. Lysophospholipase L2 (2-acylglycerophosphotidate, n-C18:1) (rxn08823_c0), EC 3.1.1.5
   H2O + 2-octadec-11-enoyl-sn-glycerol 3-phosphate <-> 2 H+ + Glycerol-3-phosphate + octadecenoate  (cytosol)
   Genes: 465 or 1262 or 2939

18. Lysophospholipase L1 (2-acylglycerophosphotidate, n-C18:1) (periplasm) (rxn08802_c0), EC 3.1.1.5
   H2O + 1-octadec-11-enoyl-sn-glycerol 3-phosphate <-> 2 H+ + Glycerol-3-phosphate + octadecenoate  (cytosol)
   Genes: 465 or 1262 or 2939

19. anteisopentadecanoyl-CDPdiacylglycerol:sn-glycerol-3-phosphate 3-phosphatidyltransferase (rxn10263_c0), EC 2.7.8.5
   Glycerol-3-phosphate + CDP-1,2-dianteisopentadecanoylglycerol <-> CMP + Dianteisopentadecanoylphosphatidylglycerophosphate  (cytosol)
   Genes: 2069

20. anteisopentadecanoyl-Phosphatidylglycerophosphate phosphohydrolase (rxn10269_c0), EC 3.1.3.27
   H2O + Dianteisopentadecanoylphosphatidylglycerophosphate -> Phosphate + H+ + Dianteisopentadecanoylphosphatidylglycerol  (cytosol)
   Genes: 2604

21. glycerol-3-phosphate acyltransferase (C18:0) (rxn08551_c0), EC 2.3.1.15
   H+ + Glycerol-3-phosphate + Octadecanoyl-ACP -> ACP + 1-octadecanoyl-sn-glycerol 3-phosphate  (cytosol)
   Genes: 3918

22. stearyl-ACP:[acyl-carrier-protein] transferase (rxn05459_c0), EC 2.3.1.3
   CoA + H+ + Octodecanoyl-ACP <-> strcoa + ACP  (cytosol)
   Genes: 1663

23. acyl-[acyl-carrier-protein] synthetase  (n-C16:1) (rxn08017_c0), EC 6.2.1.20
   ATP + ACP + hexadecenoate -> PPi + AMP + 2 H+ + Hexadecenoyl-ACP  (cytosol)
   Genes: 1665

24. glycerol-3-phosphate acyltransferase (C16:1) (rxn08550_c0), EC 2.3.1.15
   2 H+ + Glycerol-3-phosphate + Hexadecenoyl-ACP -> ACP + 1-hexadec-9-enoyl-sn-glycerol 3-phosphate  (cytosol)
   Genes: 3918

25. laurate-[acyl-carrier-protein] ligase (rxn08020_c0), EC 6.2.1.20
   ATP + ddca + ACP -> PPi + AMP + H+ + Dodecanoyl-ACP  (cytosol)
   Genes: 1665

26. glycerol-3-phosphate acyltransferase (C12:0) (rxn08546_c0), EC 2.3.1.15
   Glycerol-3-phosphate + Dodecanoyl-ACP -> ACP + 1-dodecanoyl-sn-glycerol 3-phosphate  (cytosol)
   Genes: 3918 or 1665

27. acyl-[acyl-carrier-protein] synthetase  (n-C14:1) (rxn08015_c0), EC 6.2.1.20
   ATP + ACP + tetradecenoate -> PPi + AMP + 2 H+ + Tetradecenoyl-ACP  (cytosol)
   Genes: 1665

28. glycerol-3-phosphate acyltransferase (C14:1) (rxn08548_c0), EC 2.3.1.15
   2 H+ + Glycerol-3-phosphate + Tetradecenoyl-ACP -> ACP + 1-tetradec-7-enoyl-sn-glycerol 3-phosphate  (cytosol)
   Genes: 1665 or 3918

29. GramNegativeBiomass (bio1)
   0.031 DNA + 0.563 Protein + 0.21 mRNA + 0.00280458 CoA + 0.00280458 ACP + 0.00280458 NAD + 0.00280458 NADP + 0.00280458 K+ + 0.00280458 Mg + 0.00280458 fe3 + 0.00280458 Ca2+ + 0.00280458 Cl- + 0.00280458 Co2+ + 0.00280458 Cu2+ + 0.00280458 FAD + 0.00280458 Fe2+ + 0.00280458 Mn2+ + 0.00280458 Sulfate + 0.00280458 Zn2+ + 0.00280458 Pyridoxal phosphate + 0.00280458 Riboflavin + 0.00280458 S-Adenosyl-L-methionine + 0.00280458 10-Formyltetrahydrofolate + 0.00280458 Tetrahydrofolate + 0.00280458 5-Methyltetrahydrofolate + 0.00280458 GSH + 0.00280458 Heme + 0.00280458 Siroheme + 0.00280458 Spermidine + 0.00280458 Putrescine + 0.00280458 TPP + 0.00280458 Ubiquinone-8 + 0.00280458 2-Demethylmenaquinone 8 + 0.00280458 Menaquinone 8 + 0.00280458 Calomide + 0.00280458 BIOT + 0.00280458 UDP-N-acetylglucosamine + 0.00280458 FMN + 0.0311018 Stearoylcardiolipin (B. subtilis) + 0.0311018 Phosphatidylglycerol dioctadecanoyl + 0.0311018 phosphatidylethanolamine dioctadecanoyl + 0.0250024 core oligosaccharide lipid A + 0.0250024 Bactoprenyl diphosphate + 0.0250024 Peptidoglycan polymer (n subunits) + 40 ATP + 40 H2O -> 0.00280458 apo-ACP + 39.9972 Phosphate + 0.00280458 Dimethylbenzimidazole + 0.00280458 Cobinamide + 0.0250024 Peptidoglycan polymer (n-1 subunits) + 40 ADP + 40 H+ + Biomass  (cytosol)

30. Peptidoglycan subunit synthesis (rxn10199_c0)
   Undecaprenyl-diphospho-N-acetylmuramoyl--N-acetylglucosamine-L-ala-D-glu-meso-2-6-diaminopimeloyl-D-ala-D-ala + Peptidoglycan polymer (n-1 subunits) <-> Bactoprenyl diphosphate + Peptidoglycan polymer (n subunits)  (cytosol)
   Genes: 392 or 438

31. Lysophospholipase L1 (2-acylglycerophosphotidate, n-C14:1) (periplasm) (rxn08798_c0), EC 3.1.1.5
   H2O + 1-tetradec-7-enoyl-sn-glycerol 3-phosphate -> 2 H+ + Glycerol-3-phosphate + tetradecenoate  (cytosol)
   Genes: 465 or 1262 or 2939

32. Phosphatidylglycerol synthase (n-C16:0) (rxn09111_c0), EC 2.7.8.5
   Glycerol-3-phosphate + CDP-1,2-dihexadecanoylglycerol <-> CMP + Phosphatidylglycerophosphate dihexadecanoyl  (cytosol)
   Genes: 2069

33. phosphatidylglycerol phosphate phosphatase (n-C16:0) (rxn09104_c0), EC 3.1.3.27
   H2O + Phosphatidylglycerophosphate dihexadecanoyl -> Phosphate + H+ + Phosphatidylglycerol dihexadecanoyl  (cytosol)
   Genes: 2604

34. apolipoprotein N-acyltransferase (phosphatidylglycerol, periplasm) (rxn08120_c0)
   applipoprotein + Phosphatidylglycerol dihexadecanoyl <-> H+ + Lipoprotein + 2-Acyl-sn-glycero-3-phosphoglycerol hexadecanoyl  (cytosol)
   Genes: 1423

35. apolipoprotein N-acyltransferase (phosphatidylethanolamine, periplasm) (rxn08119_c0)
   applipoprotein + phosphatidylethanolamine dihexadecanoyl <-> H+ + Lipoprotein + 2-Acyl-sn-glycero-3-phosphoethanolamine (n-C16:0)  (cytosol)
   Genes: 1423

36. Lysophospholipase L2 (2-acylglycerophosphoglycerol, n-C16:0) (rxn08848_c0), EC 3.1.1.5
   H2O + 2-Acyl-sn-glycero-3-phosphoglycerol hexadecanoyl <-> H+ + Palmitate + Glycerophosphoglycerol  (cytosol)
   Genes: 465 or 1262 or 2939

37. Lysophospholipase L2 (2-acylglycerophosphotidate, n-C16:0) (rxn08820_c0), EC 3.1.1.5
   H2O + 2-hexadecanoyl-sn-glycerol 3-phosphate <-> 2 H+ + Glycerol-3-phosphate + Palmitate  (cytosol)
   Genes: 465 or 1262 or 2939

38. Phosphatidylglycerol synthase (n-C18:1) (rxn09114_c0), EC 2.7.8.5
   Glycerol-3-phosphate + CDP-1,2-dioctadec-11-enoylglycerol <-> CMP + Phosphatidylglycerophosphate dioctadec-11-enoyl  (cytosol)
   Genes: 2069

39. phosphatidylglycerol phosphate phosphatase (n-C18:1) (rxn09107_c0), EC 3.1.3.27
   H2O + Phosphatidylglycerophosphate dioctadec-11-enoyl -> Phosphate + H+ + Phosphatidylglycerol dioctadec-11-enoyl  (cytosol)
   Genes: 2604

40. Lysophospholipase L2 (2-acylglycerophosphotidate, n-C18:0) (rxn08822_c0), EC 3.1.1.5
   H2O + 2-octadecanoyl-sn-glycerol 3-phosphate <-> 2 H+ + Glycerol-3-phosphate + ocdca  (cytosol)
   Genes: 465 or 1262 or 2939

41. isopentadecanoyl-glycerol-3-phosphate O-acyltransferase (rxn10208_c0), EC 2.3.1.15
   Glycerol-3-phosphate + fa3coa -> CoA + 1-isopentadecanoyl-sn-glycerol 3-phosphate  (cytosol)
   Genes: 3918

42. Lysophospholipase L1 (2-acylglycerophosphotidate, n-C18:0) (periplasm) (rxn08801_c0), EC 3.1.1.5
   H2O + 1-octadecanoyl-sn-glycerol 3-phosphate <-> H+ + Glycerol-3-phosphate + ocdca  (cytosol)
   Genes: 465 or 1262 or 2939

43. isohexadecanoyl-CDPdiacylglycerol:sn-glycerol-3-phosphate 3-phosphatidyltransferase (rxn10264_c0), EC 2.7.8.5
   Glycerol-3-phosphate + CDP-1,2-diisohexadecanoylglycerol <-> CMP + Diisohexadecanoylphosphatidylglycerophosphate  (cytosol)
   Genes: 2069

44. isohexadecanoyl-Phosphatidylglycerophosphate phosphohydrolase (rxn10270_c0), EC 3.1.3.27
   H2O + Diisohexadecanoylphosphatidylglycerophosphate -> Phosphate + H+ + Diisohexadecanoylphosphatidylglycerol  (cytosol)
   Genes: 2604

45. Lysophospholipase L2 (2-acylglycerophosphotidate, n-C16:1) (rxn08821_c0), EC 3.1.1.5
   H2O + 2-hexadec-9-enoyl-sn-glycerol 3-phosphate <-> 2 H+ + Glycerol-3-phosphate + hexadecenoate  (cytosol)
   Genes: 465 or 1262 or 2939

46. glycerol-3-phosphate dehydrogenase (menaquinone-8) (rxn08557_c0), EC 1.1.99.5
   Glycerol-3-phosphate + Menaquinone 8 -> Glycerone-phosphate + Menaquinol 8  (cytosol)
   Genes: 193

47. Glycerone phosphate phosphohydrolase (alkaline optimum) (rxn00743_c0), EC 3.1.3.1, 3.1.3.2
   H2O + Glycerone-phosphate -> Phosphate + Glycerone  (cytosol)
   Genes: 2338 or 2948 or 2731

48. fumarate reductase (rxn08527_c0), EC 1.3.99.1
   Fumarate + Menaquinol 8 <-> Succinate + Menaquinone 8  (cytosol)
   Genes: 1866 and 1865

49. fumarate reductase (rxn08528_c0), EC 1.3.99.1
   Fumarate + 2-Demethylmenaquinol 8 <-> Succinate + 2-Demethylmenaquinone 8  (cytosol)
   Genes: 1866 and 1865

50. quinone reductase (rxn08976_c0), EC 1.6.5.2, 1.6.5.3
   NADH + H+ + 2-Demethylmenaquinone 8 -> NAD + 2-Demethylmenaquinol 8  (cytosol)
   Genes: 3764

51. NADH dehydrogenase (menaquinone-8 & 0 protons) (rxn08971_c0), EC 1.6.5.3
   NADH + H+ + Menaquinone 8 -> NAD + Menaquinol 8  (cytosol)
   Genes: 3764

52. dihydroorotic acid (menaquinone-8) (rxn08336_c0), EC 1.3.3.1
   S-Dihydroorotate + Menaquinone 8 -> Orotate + Menaquinol 8  (cytosol)
   Genes: 1954

53. L-Lactate dehydrogenase (menaquinone) (rxn08793_c0), EC 1.1.2.3
   L-Lactate + Menaquinone 8 -> Pyruvate + Menaquinol 8  (cytosol)
   Genes: 3189 or 3602 or 3221

54. UTP:pyruvate 2-O-phosphotransferase (rxn00460_c0), EC 2.7.1.40
   Pyruvate + UTP -> UDP + Phosphoenolpyruvate + H+  (cytosol)
   Genes: 2326

55. CTP:pyruvate 2-O-phosphotransferase (rxn00411_c0), EC 2.7.1.40
   Pyruvate + CTP -> Phosphoenolpyruvate + H+ + CDP  (cytosol)
   Genes: 2326

56. Phosphatidylglycerol synthase (n-C18:0) (rxn09113_c0), EC 2.7.8.5
   Glycerol-3-phosphate + CDP-1,2-dioctadecanoylglycerol <-> CMP + Phosphatidylglycerophosphate dioctadecanoyl  (cytosol)
   Genes: 2069

57. phosphatidylglycerol phosphate phosphatase (n-C18:0) (rxn09106_c0), EC 3.1.3.27
   H2O + Phosphatidylglycerophosphate dioctadecanoyl -> Phosphate + H+ + Phosphatidylglycerol dioctadecanoyl  (cytosol)
   Genes: 2604

58. glycerol-3-phosphate acyltransferase (C14:0) (rxn08547_c0), EC 2.3.1.15
   Glycerol-3-phosphate + Myristoyl-ACP -> ACP + 1-tetradecanoyl-sn-glycerol 3-phosphate  (cytosol)
   Genes: 3918

59. 1-tetradecanoyl-sn-glycerol 3-phosphate O-acyltransferase (n-C14:0) (rxn08084_c0), EC 2.3.1.51
   H+ + Myristoyl-ACP + 1-tetradecanoyl-sn-glycerol 3-phosphate -> ACP + 1,2-ditetradecanoyl-sn-glycerol 3-phosphate  (cytosol)
   Genes: 3084

60. CDP-diacylglycerol synthetase (n-C14:0) (rxn08307_c0), EC 2.7.7.41
   CTP + 1,2-ditetradecanoyl-sn-glycerol 3-phosphate -> PPi + H+ + CDP-1,2-ditetradecanoylglycerol  (cytosol)
   Genes: 983

61. Phosphatidylserine syntase (n-C14:0) (rxn09206_c0), EC 2.7.8.8
   L-Serine + CDP-1,2-ditetradecanoylglycerol -> CMP + 2 H+ + phosphatidylserine ditetradecanoyl  (cytosol)
   Genes: 2578

62. Phosphatidylserine decarboxylase (n-C14:0) (rxn09198_c0), EC 4.1.1.65
   2 H+ + phosphatidylserine ditetradecanoyl -> CO2 + phosphatidylethanolamine ditetradecanoyl  (cytosol)
   Genes: 480

63. Phosphatidylglycerol synthase (n-C14:0) (rxn09109_c0), EC 2.7.8.5
   Glycerol-3-phosphate + CDP-1,2-ditetradecanoylglycerol <-> CMP + Phosphatidylglycerophosphate ditetradecanoyl  (cytosol)
   Genes: 2069

64. phosphatidylglycerol phosphate phosphatase (n-C14:0) (rxn09102_c0), EC 3.1.3.27
   H2O + Phosphatidylglycerophosphate ditetradecanoyl -> Phosphate + H+ + Phosphatidylglycerol ditetradecanoyl  (cytosol)
   Genes: 2604

65. Lysophospholipase L1 (2-acylglycerophosphotidate, n-C14:0) (periplasm) (rxn08797_c0), EC 3.1.1.5
   H2O + 1-tetradecanoyl-sn-glycerol 3-phosphate <-> H+ + Glycerol-3-phosphate + Myristic acid  (cytosol)
   Genes: 465 or 1262 or 2939

66. isotetradecanoyl-glycerol-3-phosphate O-acyltransferase (rxn10207_c0), EC 2.3.1.15
   Glycerol-3-phosphate + fa1coa -> CoA + 1-isotetradecanoyl-sn-glycerol 3-phosphate  (cytosol)
   Genes: 3918

67. myristoyl-glycerol-3-phosphate O-acyltransferase (rxn10203_c0), EC 2.3.1.15
   Glycerol-3-phosphate + Myristoyl-CoA -> CoA + 1-tetradecanoyl-sn-glycerol 3-phosphate  (cytosol)
   Genes: 3918

68. glycerol-3-phosphate acyltransferase (C18:1) (rxn08552_c0), EC 2.3.1.15
   2 H+ + Glycerol-3-phosphate + Octadecenoyl-ACP -> ACP + 1-octadec-11-enoyl-sn-glycerol 3-phosphate  (cytosol)
   Genes: 3918

69. 1-octadec-7-enoyl-sn-glycerol 3-phosphate O-acyltransferase (n-C18:1) (rxn08089_c0), EC 2.3.1.51
   H+ + Octadecenoyl-ACP + 1-octadec-11-enoyl-sn-glycerol 3-phosphate -> ACP + 1,2-dioctadec-11-enoyl-sn-glycerol 3-phosphate  (cytosol)
   Genes: 3084

70. diacylglycerol kinase (n-C18:1) (rxn08300_c0), EC 2.7.1.107
   ATP + 1,2-Diacyl-sn-glycerol dioctadec-11-enoyl <-> ADP + 1,2-dioctadec-11-enoyl-sn-glycerol 3-phosphate  (cytosol)
   Genes: 2042 or 292

71. CDP-diacylglycerol synthetase (n-C18:1) (rxn08312_c0), EC 2.7.7.41
   CTP + 1,2-dioctadec-11-enoyl-sn-glycerol 3-phosphate -> PPi + H+ + CDP-1,2-dioctadec-11-enoylglycerol  (cytosol)
   Genes: 983

72. Phosphatidylserine syntase (n-C18:1) (rxn09211_c0), EC 2.7.8.8
   L-Serine + CDP-1,2-dioctadec-11-enoylglycerol -> CMP + 2 H+ + phosphatidylserine dioctadec-11-enoyl  (cytosol)
   Genes: 2578

73. Phosphatidylserine decarboxylase (n-C18:1) (rxn09203_c0), EC 4.1.1.65
   2 H+ + phosphatidylserine dioctadec-11-enoyl -> CO2 + phosphatidylethanolamine dioctadec-11-enoyl  (cytosol)
   Genes: 480

74. Phosphatidylglycerol synthase (n-C14:1) (rxn09110_c0), EC 2.7.8.5
   Glycerol-3-phosphate + CDP-1,2-ditetradec-7-enoylglycerol <-> CMP + Phosphatidylglycerophosphate ditetradec-7-enoyl  (cytosol)
   Genes: 2069

75. phosphatidylglycerol phosphate phosphatase (n-C14:1) (rxn09103_c0), EC 3.1.3.27
   H2O + Phosphatidylglycerophosphate ditetradec-7-enoyl -> Phosphate + H+ + Phosphatidylglycerol ditetradec-7-enoyl  (cytosol)
   Genes: 2604

76. Lysophospholipase L2 (2-acylglycerophosphotidate, n-C14:0) (rxn08818_c0), EC 3.1.1.5
   H2O + 2-tetradecanoyl-sn-glycerol 3-phosphate <-> 2 H+ + Glycerol-3-phosphate + Myristic acid  (cytosol)
   Genes: 465 or 1262 or 2939

77. Glycerophosphodiester phosphodiesterase (Glycerophosphoserine) (rxn08668_c0), EC 3.1.4.46
   H2O + Glycerophosphoserine <-> L-Serine + H+ + Glycerol-3-phosphate  (cytosol)
   Genes: 478

78. isohexadecanoyl-CDPdiacylglycerol-serine O-phosphatidyltransferase (rxn10231_c0), EC 2.7.8.8
   L-Serine + CDP-1,2-diisohexadecanoylglycerol -> CMP + 2 H+ + Diisohexadecanoylphosphatidylserine  (cytosol)
   Genes: 2578

79. isohexadecanoyl-phosphatidylserine decarboxylase (rxn10237_c0), EC 4.1.1.65
   2 H+ + Diisohexadecanoylphosphatidylserine -> CO2 + Diisohexadecanoylphosphatidylethanolamine  (cytosol)
   Genes: 480

80. isotetradecanoyl-CDPdiacylglycerol-serine O-phosphatidyltransferase (rxn10228_c0), EC 2.7.8.8
   L-Serine + CDP-1,2-diisotetradecanoylglycerol -> CMP + 2 H+ + Diisotetradecanoylphosphatidylserine  (cytosol)
   Genes: 2578

81. isotetradecanoyl-phosphatidylserine decarboxylase (rxn10234_c0), EC 4.1.1.65
   2 H+ + Diisotetradecanoylphosphatidylserine -> CO2 + Diisotetradecanoylphosphatidylethanolamine  (cytosol)
   Genes: 480

82. Phosphatidylserine syntase (n-C16:1) (rxn09209_c0), EC 2.7.8.8
   L-Serine + CDP-1,2-dihexadec-9-enoylglycerol -> CMP + 2 H+ + phosphatidylserine dihexadec-9-enoyl  (cytosol)
   Genes: 2578

83. Phosphatidylserine decarboxylase (n-C16:1) (rxn09201_c0), EC 4.1.1.65
   2 H+ + phosphatidylserine dihexadec-9-enoyl -> CO2 + phosphatidylethanolamine dihexadec-9enoyl  (cytosol)
   Genes: 480

84. anteisopentadecanoyl-CDPdiacylglycerol-serine O-phosphatidyltransferase (rxn10230_c0), EC 2.7.8.8
   L-Serine + CDP-1,2-dianteisopentadecanoylglycerol -> CMP + 2 H+ + Dianteisopentadecanoylphosphatidylserine  (cytosol)
   Genes: 2578

85. anteisopentadecanoyl-phosphatidylserine decarboxylase (rxn10236_c0), EC 4.1.1.65
   2 H+ + Dianteisopentadecanoylphosphatidylserine -> CO2 + Dianteisopentadecanoylphosphatidylethanolamine  (cytosol)
   Genes: 480

86. anteisoheptadecanoyl-CDPdiacylglycerol-serine O-phosphatidyltransferase (rxn10227_c0), EC 2.7.8.8
   L-Serine + CDP-1,2-dianteisoheptadecanoylglycerol -> CMP + 2 H+ + Dianteisoheptadecanoylphosphatidylserine  (cytosol)
   Genes: 2578

87. anteisoheptadecanoyl-phosphatidylserine decarboxylase (rxn10233_c0), EC 4.1.1.65
   2 H+ + Dianteisoheptadecanoylphosphatidylserine -> CO2 + Dianteisoheptadecanoylphosphatidylethanolamine  (cytosol)
   Genes: 480

88. Phosphatidylserine syntase (n-C18:0) (rxn09210_c0), EC 2.7.8.8
   L-Serine + CDP-1,2-dioctadecanoylglycerol -> CMP + 2 H+ + phosphatidylserine dioctadecanoyl  (cytosol)
   Genes: 2578

89. Phosphatidylserine decarboxylase (n-C18:0) (rxn09202_c0), EC 4.1.1.65
   2 H+ + phosphatidylserine dioctadecanoyl -> CO2 + phosphatidylethanolamine dioctadecanoyl  (cytosol)
   Genes: 480

90. Phosphatidylserine syntase (n-C12:0) (rxn09205_c0), EC 2.7.8.8
   L-Serine + CDP-1,2-didodecanoylglycerol -> CMP + 2 H+ + phosphatidylserine didodecanoyl  (cytosol)
   Genes: 2578

91. Phosphatidylserine decarboxylase (n-C12:0) (rxn09197_c0), EC 4.1.1.65
   2 H+ + phosphatidylserine didodecanoyl -> CO2 + phosphatidylethanolamine didodecanoyl  (cytosol)
   Genes: 480

92. isopentadecanoyl-CDPdiacylglycerol-serine O-phosphatidyltransferase (rxn10229_c0), EC 2.7.8.8
   L-Serine + CDP-1,2-diisopentadecanoylglycerol -> CMP + 2 H+ + Diisopentadecanoylphosphatidylserine  (cytosol)
   Genes: 2578

93. isopentadecanoyl-phosphatidylserine decarboxylase (rxn10235_c0), EC 4.1.1.65
   2 H+ + Diisopentadecanoylphosphatidylserine -> CO2 + Diisopentadecanoylphosphatidylethanolamine  (cytosol)
   Genes: 480

94. isoheptadecanoyl-CDPdiacylglycerol-serine O-phosphatidyltransferase (rxn10226_c0), EC 2.7.8.8
   L-Serine + CDP-1,2-diisoheptadecanoylglycerol -> CMP + 2 H+ + Diisoheptadecanoylphosphatidylserine  (cytosol)
   Genes: 2578

95. isoheptadecanoyl-phosphatidylserine decarboxylase (rxn10232_c0), EC 4.1.1.65
   2 H+ + Diisoheptadecanoylphosphatidylserine -> CO2 + Diisoheptadecanoylphosphatidylethanolamine  (cytosol)
   Genes: 480

96. Phosphatidylserine syntase (n-C14:1) (rxn09207_c0), EC 2.7.8.8
   L-Serine + CDP-1,2-ditetradec-7-enoylglycerol -> CMP + 2 H+ + phosphatidylserine ditetradec-7-enoyl  (cytosol)
   Genes: 2578

97. Phosphatidylserine decarboxylase (n-C14:1) (rxn09199_c0), EC 4.1.1.65
   2 H+ + phosphatidylserine ditetradec-7-enoyl -> CO2 + phosphatidylethanolamine ditetradec-7-enoyl  (cytosol)
   Genes: 480

98. Phosphatidylserine syntase (n-C16:0) (rxn09208_c0), EC 2.7.8.8
   L-Serine + CDP-1,2-dihexadecanoylglycerol -> CMP + 2 H+ + phosphatidylserine dihexadecanoyl  (cytosol)
   Genes: 2578

99. Phosphatidylserine decarboxylase (n-C16:0) (rxn09200_c0), EC 4.1.1.65
   2 H+ + phosphatidylserine dihexadecanoyl -> CO2 + phosphatidylethanolamine dihexadecanoyl  (cytosol)
   Genes: 480

100. Protein synthesis (B. subtilis) (rxn05296_c0)
   0.388589 L-Glutamate + 0.904338 Glycine + 0.759012 L-Alanine + 0.506271 L-Lysine + 0.356206 L-Aspartate + 0.437557 L-Arginine + 0.388589 L-Glutamine + 0.318295 L-Serine + 0.226677 L-Methionine + 0.0837204 L-Tryptophan + 0.274066 L-Phenylalanine + 0.21404 L-Tyrosine + 0.135058 L-Cysteine + 0.665814 L-Leucine + 0.140587 L-Histidine + 0.326983 L-Proline + 0.356206 L-Asparagine + 0.624744 L-Valine + 0.374372 L-Threonine + 0.428869 L-Isoleucine <-> Protein + 7.91 H2O  (cytosol)
   Genes: (2689 and 1182 and 2406 and 5 and 3696 and 2415 and 3614 and 369 and 561 and 3474 and 3476 and 978 and 716 and 3479 and 1541 and 1538 and 3471 and 793 and 1289 and 373 and 1660 and 1540 and 370 and 365 and 792 and 366 and 3090 and 3045 and 1159 and 3482 and 4011 and 3695 and 424 and 368 and 3480 and 2652 and 3473 and 1271 and 367 and 1780 and 51 and 1100 and 372 and 18 and 2655 and 375 and 1268 and 3615 and 3477 and 6 and 1327 and 3478 and 3697 and 3609 and 1572 and 1702 and 3475 and 3467 and 3469 and 1354 and 3546 and 50 and 3610 and 1571 and 3470 and 371 and 2091 and 374 and 560 and 3481) or 994 or 1445 or 3616 or 3613

101. anteisoheptadecanoyl-glycerol-3-phosphate O-acyltransferase (rxn10206_c0), EC 2.3.1.15
   Glycerol-3-phosphate + fa12coa -> CoA + 1-anteisoheptadecanoyl-sn-glycerol 3-phosphate  (cytosol)
   Genes: 3918

102. glycerol-3-phosphate: acyl-coa acyltransferase (16:0) (rxn10202_c0), EC 2.3.1.15
   H+ + Glycerol-3-phosphate + Palmitoyl-CoA -> CoA + 1-hexadecanoyl-sn-glycerol 3-phosphate  (cytosol)
   Genes: 3918

103. anteisoheptadecanoyl-CDPdiacylglycerol:sn-glycerol-3-phosphate 3-phosphatidyltransferase (rxn10260_c0), EC 2.7.8.5
   Glycerol-3-phosphate + CDP-1,2-dianteisoheptadecanoylglycerol <-> CMP + Dianteisoheptadecanoylphosphatidylglycerophosphate  (cytosol)
   Genes: 2069

104. anteisoheptadecanoyl-Phosphatidylglycerophosphate phosphohydrolase (rxn10266_c0), EC 3.1.3.27
   H2O + Dianteisoheptadecanoylphosphatidylglycerophosphate -> Phosphate + H+ + Dianteisoheptadecanoylphosphatidylglycerol  (cytosol)
   Genes: 2604

105. isoheptadecanoyl-CDPdiacylglycerol:sn-glycerol-3-phosphate 3-phosphatidyltransferase (rxn10259_c0), EC 2.7.8.5
   Glycerol-3-phosphate + CDP-1,2-diisoheptadecanoylglycerol <-> CMP + Diisoheptadecanoylphosphatidylglycerophosphate  (cytosol)
   Genes: 2069

106. isoheptadecanoyl-Phosphatidylglycerophosphate phosphohydrolase (rxn10265_c0), EC 3.1.3.27
   H2O + Diisoheptadecanoylphosphatidylglycerophosphate -> Phosphate + H+ + Diisoheptadecanoylphosphatidylglycerol  (cytosol)
   Genes: 2604

107. glycerol-3-phosphate acyltransferase (C16:0) (rxn08549_c0), EC 2.3.1.15
   2 H+ + Glycerol-3-phosphate + Palmitoyl-ACP -> ACP + 1-hexadecanoyl-sn-glycerol 3-phosphate  (cytosol)
   Genes: 3918 or 1665

108. Lysophospholipase L1 (2-acylglycerophosphotidate, n-C16:1) (periplasm) (rxn08800_c0), EC 3.1.1.5
   H2O + 1-hexadec-9-enoyl-sn-glycerol 3-phosphate <-> 2 H+ + Glycerol-3-phosphate + hexadecenoate  (cytosol)
   Genes: 465 or 1262 or 2939

109. isotetradecanoyl-CDPdiacylglycerol:sn-glycerol-3-phosphate 3-phosphatidyltransferase (rxn10261_c0), EC 2.7.8.5
   Glycerol-3-phosphate + CDP-1,2-diisotetradecanoylglycerol <-> CMP + Diisotetradecanoylphosphatidylglycerophosphate  (cytosol)
   Genes: 2069

110. isotetradecanoyl-Phosphatidylglycerophosphate phosphohydrolase (rxn10267_c0), EC 3.1.3.27
   H2O + Diisotetradecanoylphosphatidylglycerophosphate -> Phosphate + H+ + Diisotetradecanoylphosphatidylglycerol  (cytosol)
   Genes: 2604

111. Phosphatidylglycerol synthase (n-C12:0) (rxn09108_c0), EC 2.7.8.5
   Glycerol-3-phosphate + CDP-1,2-didodecanoylglycerol <-> CMP + Phosphatidylglycerophosphate didodecanoyl  (cytosol)
   Genes: 2069

112. phosphatidylglycerol phosphate phosphatase (n-C14:0) (rxn09101_c0), EC 3.1.3.27
   H2O + Phosphatidylglycerophosphate didodecanoyl -> Phosphate + H+ + Phosphatidylglycerol didodecanoyl  (cytosol)
   Genes: 2604

113. Phosphatidylglycerol synthase (n-C16:1) (rxn09112_c0), EC 2.7.8.5
   Glycerol-3-phosphate + CDP-1,2-dihexadec-9-enoylglycerol <-> CMP + Phosphatidylglycerophosphate dihexadec-9-enoyl  (cytosol)
   Genes: 2069

114. phosphatidylglycerol phosphate phosphatase (n-C16:1) (rxn09105_c0), EC 3.1.3.27
   H2O + Phosphatidylglycerophosphate dihexadec-9-enoyl -> Phosphate + H+ + Phosphatidylglycerol dihexadec-9-enoyl  (cytosol)
   Genes: 2604

115. Lysophospholipase L1 (2-acylglycerophosphoglycerol, n-C16:1) (periplasm) (rxn08814_c0), EC 3.1.1.5
   H2O + 1-Acyl-sn-glycero-3-phosphoglycerol hexadec-9-enoyl <-> H+ + Glycerophosphoglycerol + hexadecenoate  (cytosol)
   Genes: 465 or 1262 or 2939

116. Glycerophosphodiester phosphodiesterase (Glycerophosphoglycerol) (rxn08669_c0), EC 3.1.4.46
   H2O + Glycerophosphoglycerol -> H+ + Glycerol-3-phosphate + Glycerol  (cytosol)
   Genes: 478

117. Lysophospholipase L2 (2-acylglycerophosphoglycerol, n-C12:0) (rxn08845_c0), EC 3.1.1.5
   H2O + 2-Acyl-sn-glycero-3-phosphoglycerol dodecanoyl <-> H+ + ddca + Glycerophosphoglycerol  (cytosol)
   Genes: 465 or 1262 or 2939

118. Lysophospholipase L1 (2-acylglycerophosphoethanolamine, n-C12:0) (periplasm) (rxn08803_c0), EC 3.1.1.5
   H2O + 1-Acyl-sn-glycero-3-phosphoethanolamine dodecanoyl <-> H+ + Glycerophosphoethanolamine + ddca  (cytosol)
   Genes: 465 or 1262 or 2939

119. Lysophospholipase L2 (2-acylglycerophosphoethanolamine, n-C18:1) (rxn08844_c0), EC 3.1.1.5
   H2O + 2-Acyl-sn-glycero-3-phosphoethanolamine octadec-11-enoyl <-> H+ + Glycerophosphoethanolamine + octadecenoate  (cytosol)
   Genes: 465 or 1262 or 2939

120. Lysophospholipase L2 (2-acylglycerophosphoethanolamine, n-C18:0) (rxn08843_c0), EC 3.1.1.5
   H2O + 2-Acyl-sn-glycero-3-phosphoethanolamine (n-C18:0) <-> H+ + Glycerophosphoethanolamine + ocdca  (cytosol)
   Genes: 465 or 1262 or 2939

121. Lysophospholipase L1 (2-acylglycerophosphoethanolamine, n-C14:0) (periplasm) (rxn08804_c0), EC 3.1.1.5
   H2O + 1-Acyl-sn-glycero-3-phosphoethanolamine tetradecanoyl <-> H+ + Glycerophosphoethanolamine + Myristic acid  (cytosol)
   Genes: 465 or 1262 or 2939

122. Lysophospholipase L1 (2-acylglycerophosphoethanolamine, n-C16:0) (periplasm) (rxn08806_c0), EC 3.1.1.5
   H2O + 1-Acyl-sn-glycero-3-phosphoethanolamine hexadecanoyl <-> H+ + Palmitate + Glycerophosphoethanolamine  (cytosol)
   Genes: 465 or 1262 or 2939

123. Lysophospholipase L1 (2-acylglycerophosphoglycerol, n-C16:0) (periplasm) (rxn08813_c0), EC 3.1.1.5
   H2O + 1-Acyl-sn-glycero-3-phosphoglycerol hexadecanoyl <-> H+ + Palmitate + Glycerophosphoglycerol  (cytosol)
   Genes: 465 or 1262 or 2939

124. Lysophospholipase L1 (2-acylglycerophosphoglycerol, n-C18:0) (periplasm) (rxn08815_c0), EC 3.1.1.5
   H2O + 1-Acyl-sn-glycero-3-phosphoglycerol octadecanoyl <-> H+ + ocdca + Glycerophosphoglycerol  (cytosol)
   Genes: 465 or 1262 or 2939

125. Phospholipase A1 (phosphatidate, n-C18:0) (periplasm) (rxn09128_c0), EC 3.1.1.32
   H2O + 1,2-dioctadecanoyl-sn-glycerol 3-phosphate <-> H+ + ocdca + 2-octadecanoyl-sn-glycerol 3-phosphate  (cytosol)
   Genes: 2676

126. Lysophospholipase L2 (2-acylglycerophosphoglycerol, n-C18:0) (rxn08850_c0), EC 3.1.1.5
   H2O + 2-Acyl-sn-glycero-3-phosphoglycerol octadecanoyl <-> H+ + ocdca + Glycerophosphoglycerol  (cytosol)
   Genes: 465 or 1262 or 2939

127. Lysophospholipase L1 (2-acylglycerophosphoglycerol, n-C14:1) (periplasm) (rxn08812_c0), EC 3.1.1.5
   H2O + 1-Acyl-sn-glycero-3-phosphoglycerol tetradec-7-enoyl <-> H+ + Glycerophosphoglycerol + tetradecenoate  (cytosol)
   Genes: 465 or 1262 or 2939

128. Lysophospholipase L2 (2-acylglycerophosphoglycerol, n-C14:0) (rxn08846_c0), EC 3.1.1.5
   H2O + 2-Acyl-sn-glycero-3-phosphoglycerol tetradecanoyl <-> H+ + Glycerophosphoglycerol + Myristic acid  (cytosol)
   Genes: 465 or 1262 or 2939

129. Lysophospholipase L2 (2-acylglycerophosphoglycerol, n-C18:1) (rxn08851_c0), EC 3.1.1.5
   H2O + 2-Acyl-sn-glycero-3-phosphoglycerol octadec-11-enoyl <-> H+ + Glycerophosphoglycerol + octadecenoate  (cytosol)
   Genes: 465 or 1262 or 2939

130. Lysophospholipase L1 (2-acylglycerophosphoglycerol, n-C12:0) (periplasm) (rxn08810_c0), EC 3.1.1.5
   H2O + 1-Acyl-sn-glycero-3-phosphoglycerol dodecanoyl <-> H+ + ddca + Glycerophosphoglycerol  (cytosol)
   Genes: 465 or 1262 or 2939

131. Lysophospholipase L1 (2-acylglycerophosphoglycerol, n-C14:0) (periplasm) (rxn08811_c0), EC 3.1.1.5
   H2O + 1-Acyl-sn-glycero-3-phosphoglycerol tetradecanoyl <-> H+ + Glycerophosphoglycerol + Myristic acid  (cytosol)
   Genes: 465 or 1262 or 2939

132. Lysophospholipase L1 (2-acylglycerophosphoglycerol, n-C18:1) (periplasm) (rxn08816_c0), EC 3.1.1.5
   H2O + 1-Acyl-sn-glycero-3-phosphoglycerol octadec-11-enoyl <-> H+ + Glycerophosphoglycerol + octadecenoate  (cytosol)
   Genes: 465 or 1262 or 2939

133. Lysophospholipase L2 (2-acylglycerophosphoglycerol, n-C16:1) (rxn08849_c0), EC 3.1.1.5
   H2O + 2-Acyl-sn-glycero-3-phosphoglycerol hexadec-9-enoyl <-> H+ + Glycerophosphoglycerol + hexadecenoate  (cytosol)
   Genes: 465 or 1262 or 2939

134. fatty-acid--CoA ligase (hexadecenoate), peroxisomal (rxn09450_c0)
   ATP + CoA + hexadecenoate -> PPi + AMP + Hexadecenoyl-CoA  (cytosol)
   Genes: 2502 or 3251 or 2279 or 2454 or 744 or 2455 or 781

135. Lysophospholipase L2 (2-acylglycerophosphoethanolamine, n-C16:1) (rxn08842_c0), EC 3.1.1.5
   H2O + 2-Acyl-sn-glycero-3-phosphoethanolamine hexadec-9-enoyl <-> H+ + Glycerophosphoethanolamine + hexadecenoate  (cytosol)
   Genes: 465 or 1262 or 2939

136. Lysophospholipase L1 (2-acylglycerophosphoethanolamine, n-C14:1) (periplasm) (rxn08805_c0), EC 3.1.1.5
   H2O + 1-Acyl-sn-glycero-3-phosphoethanolamine tetradec-7-enoyl <-> H+ + Glycerophosphoethanolamine + tetradecenoate  (cytosol)
   Genes: 465 or 1262 or 2939

137. fatty-acid--CoA ligase (octadecenoate) (rxn09448_c0)
   ATP + CoA + octadecenoate -> PPi + AMP + Octadecenoyl-CoA  (cytosol)
   Genes: 2502 or 3251 or 2279 or 2454 or 744 or 2455 or 781

138. aminopeptidase (rxn12637_c0), EC 3.4.13.18
   H2O + gly-asp-L <-> Glycine + L-Aspartate  (cytosol)
   Genes: 1614 or 1614 or 3567 or 2371 or 1948 or 977 or 3092 or 3178

139. Gly-Phe aminopeptidase (rxn12846_c0), EC 3.4.11.2
   H2O + Gly-Phe <-> Glycine + L-Phenylalanine  (cytosol)
   Genes: 1614 or 1614 or 3567 or 2371 or 1948 or 977 or 3092 or 3178

140. aminopeptidase (rxn12641_c0), EC 3.4.13.18
   H2O + L-alanylglycine <-> Glycine + L-Alanine  (cytosol)
   Genes: 1614 or 1614 or 3567 or 2371 or 1948 or 977 or 3092 or 3178

141. Gly-Try aminopeptidase (rxn12847_c0), EC 3.4.11.2
   H2O + Gly-Tyr <-> Glycine + L-Tyrosine  (cytosol)
   Genes: 1614 or 1614 or 3567 or 2371 or 1948 or 977 or 3092 or 3178

142. aminopeptidase (rxn12646_c0), EC 3.4.13.18
   H2O + Gly-Gln <-> Glycine + L-Glutamine  (cytosol)
   Genes: 1614 or 1614 or 3567 or 2371 or 1948 or 977 or 3092 or 3178

143. Gly-Cys aminopeptidase (rxn12844_c0), EC 3.4.11.2
   H2O + Gly-Cys <-> Glycine + L-Cysteine  (cytosol)
   Genes: 1614 or 1614 or 3567 or 2371 or 1948 or 977 or 3092 or 3178

144. methionyl aminopeptidase (rxn12634_c0)
   H2O + gly-glu-L <-> L-Glutamate + Glycine  (cytosol)
   Genes: 1614 or 1614 or 3567 or 2371 or 1948 or 977 or 3092 or 3178

145. 10-Formyltetrahydrofolate:L-glutamate ligase (ADP-forming) (rxn01210_c0), EC 6.3.2.12, 6.3.2.17
   ATP + L-Glutamate + 10-Formyltetrahydrofolate -> ADP + Phosphate + H+ + 10-Formyl-THF-L-glutamate  (cytosol)
   Genes: 2442 and 2442